AGORA2 Streptococcus pneumoniae TCH8431 19A: Alanine and aspartate metabolism
Organism: Streptococcus pneumoniae TCH8431 19A
9 reactions and 10 genes.

1. L-alanine dehydrogenase, EC 1.4.1.1
   L-alanine + H2O + NAD+ → H+ + NADH + Ammonium + Pyruvate  (cytosol)
   Genes: 525381.4.1526.peg or 525381.4.1527.peg or 525381.4.1528.peg

2. Alanine Racemase, EC 5.1.1.1
   L-alanine ⇌ D-alanine  (cytosol)
   Genes: 525381.4.1923.peg

3. D-alanine--D-alanine ligase (EC 6.3.2.4)
   2 D-alanine + ATP → ADP + D-Alanyl-D-alanine + H+ + phosphate  (cytosol)

4. Argininosuccinate Lyase, EC 4.3.2.1
   N(omega)-(L-Arginino)succinate ⇌ L-arginine + Fumarate  (cytosol)
   Genes: 525381.4.336_25.peg

5. Argininosuccinate Synthase, EC 6.3.4.5
   L-aspartate + ATP + L-citrulline → AMP + N(omega)-(L-Arginino)succinate + H+ + Diphosphate  (cytosol)
   Genes: 525381.4.393_23.peg

6. Asparagine Synthase (Glutamine-Hydrolysing), EC 6.3.5.4
   L-aspartate + ATP + L-glutamine + H2O → AMP + L-asparagine + L-glutamate + H+ + Diphosphate  (cytosol)
   Genes: 525381.4.431_11.peg

7. L-Asparagine Amidohydrolase / Cyanoamino Acid Metabolism / Nitrogen Metabolism Ec:3.5.1.1 Ec:3.5.1.38
   L-asparagine + H2O → L-aspartate + Ammonium  (cytosol)
   Genes: 525381.4.2246_15.peg

8. asparagine synthetase, EC 6.3.1.1
   L-aspartate + ATP + Ammonium → AMP + L-asparagine + H+ + Diphosphate  (cytosol)
   Genes: 525381.4.2217.peg

9. Aspartate Transaminase, EC 2.6.1.1
   2-Oxoglutarate + L-aspartate ⇌ L-glutamate + Oxaloacetate  (cytosol)
   Genes: 525381.4.1764.peg

Genes: 525381.4.1526.peg, 525381.4.1527.peg, 525381.4.1528.peg, 525381.4.1923.peg, 525381.4.336_25.peg, 525381.4.393_23.peg, 525381.4.431_11.peg, 525381.4.2217.peg, 525381.4.1764.peg, 525381.4.2246_15.peg